One subsystem of AGORA2 Enterococcus faecalis T6, a genome-scale metabolic model of Enterococcus faecalis T6, version 2.01: 7 reactions and 1 gene.

reaction | equation | compartment | EC | gene rule | PMID
Ferrochelatase, Cytosol | Fe2+ + Protoporphyrin → 2 H+ + Protoheme | cytosol | - | - | -
glutamate-1-semialdehyde aminotransferase | L-Glutamate 1-semialdehyde ⇌ 5-Amino-4-oxopentanoate | cytosol | 5.4.3.8 | - | -
Porphobilinogen Synthase | 2 5-Amino-4-oxopentanoate → 2 H2O + H+ + Porphobilinogen | cytosol | 4.2.1.24 | - | -
Hydroxymethylbilane Synthase | H2O + 4 Porphobilinogen → Hydroxymethylbilane + 4 Ammonium | cytosol | 2.5.1.61, 4.3.1.8 | - | -
Uroporphyrinogen-Iii Synthase | Hydroxymethylbilane → H2O + Uroporphyrinogen III | cytosol | 4.2.1.75 | - | -
Uroporphyrinogen Decarboxylase (Uroporphyrinogen Iii) | 4 H+ + Uroporphyrinogen III → 4 CO2 + Coproporphyrinogen III | cytosol | 4.1.1.37 | - | -
Coproporphyrinogen Oxidase (O2 Required) | Coproporphyrinogen III + 2 H+ + O2 → 2 CO2 + 2 H2O + Protoporphyrinogen IX | cytosol | 1.3.3.3 | WMM_RS09995 | -

Subsystem: Heme synthesis